Taurine and hypotaurine metabolism in Escherichia coli K-12
Subsystem of Escherichia coli K12 SEED model (ModelSEED/ProjectNotebooks), a genome-scale metabolic model of Escherichia coli K-12. It holds 3 reactions and 6 genes.
The model file names no subsystems; reactions are grouped by the subsystem or pathway that their identifiers have in BiGG, VMH, KEGG or MetaCyc, so a group may be only a fragment of its pathway.

reaction | equation | compartment | EC | gene rule | PMID
rxn00225: ATP:acetate phosphotransferase | ATP + Acetate + H+ <=> ADP + Acetylphosphate | cytosol | 2.7.2.1 | (peg.3061) or (peg.2270) or (peg.1833) | -
rxn00173: Acetyl-CoA:orthophosphate acetyltransferase | Phosphate + Acetyl-CoA + H+ <=> CoA + Acetylphosphate | cytosol | 2.3.1.8 | (peg.2426) or (peg.2271) | -
rxn03630: Taurine, 2-oxoglutarate:O2 oxidoreductase (sulfite-forming) | O2 + 2-Oxoglutarate + Taurine => CO2 + Succinate + Sulfite + Aminoacetaldehyde | cytosol | 1.14.11.17 | peg.365 | -

Genes: peg.3061, peg.2270, peg.1833, peg.2426, peg.2271, peg.365